Glycerolipid metabolism in Planococcus antarcticus DSM 14505
Subsystem of KBase model GCF_001687565.2, a genome-scale metabolic model of Planococcus antarcticus DSM 14505. It holds 4 reactions and 12 genes.
The model file names no subsystems; reactions are grouped by the subsystem or pathway that their identifiers have in BiGG, VMH, KEGG or MetaCyc, so a group may be only a fragment of its pathway.

reaction | equation | compartment | EC | gene rule | PMID
glycerol:NAD+ 2-oxidoreductase | NAD + Glycerol <=> NADH + H+ + Glycerone | cytosol | 1.1.1.6 | BBH88_RS09060 | -
ATP:glycerol 3-phosphotransferase | ATP + Glycerol <=> ADP + H+ + Glycerol-3-phosphate | cytosol | 2.7.1.30 | BBH88_RS13705 | -
Glycerol:NAD+ oxidoreductase | NAD + Glycerol <=> NADH + H+ + D-Glyceraldehyde | cytosol | 1.1.1.-, 1.1.1.1, 1.1.1.21 | BBH88_RS08180 and BBH88_RS04375 and BBH88_RS16735 and BBH88_RS02050 and BBH88_RS16545 | -
D-Glyceraldehyde:NAD+ oxidoreductase | H2O + NAD + D-Glyceraldehyde => NADH + 2 H+ + Glycerate | cytosol | 1.2.1.3 | BBH88_RS16025 and BBH88_RS08185 and BBH88_RS12800 and BBH88_RS09655 and BBH88_RS04820 | -

Genes: BBH88_RS09060, BBH88_RS13705, BBH88_RS08180, BBH88_RS04375, BBH88_RS16735, BBH88_RS02050, BBH88_RS16545, BBH88_RS16025, BBH88_RS08185, BBH88_RS12800, BBH88_RS09655, BBH88_RS04820